A KEGG organism pathway
Organism: Flagellimonas cixiensis (Prokaryotes > Bacteria > Bacteroidota > Flagellimonas)
Projected from a reference pathway through KEGG orthologs, so not all of it need apply to this organism.
Only part of this genome's gene assignments is listed here.

[Reactions]
  Sulfate => Adenylyl sulfate. ATP + Sulfate <=> Diphosphate + Adenylyl sulfate (R00529, EC 2.7.7.4). Catalysed by sulfate adenylyltransferase subunit 2: cysD (ABT310_09390).

Name of this pathway: Sulfur cycle - Flagellimonas cixiensis
KEGG pathway fcx01320
Class: Pathway map
